Transport reactions in Homo sapiens (part 20 of 21)
Subsystem of blankName (saracardoso/Metabolic_Models), a genome-scale metabolic model of Homo sapiens. It holds 4034 reactions and 586 genes.

- ATP [cytosol] + H2O [cytosol] + 1-Palmitoylglycerophosphocholine [cytosol] => ADP [cytosol] + H+ [cytosol] + Pi [cytosol] + 1-Palmitoylglycerophosphocholine [extracellular]. Transport of 1-Palmitoylglycerophosphocholine (EC 3.6.3.44, 3.6.3.1), encoded by ABCB4 or ATP8B1 or ATP8B2 or ABCA1 or ATP10A. PMID 9070263, 11355874, 25947375. Closed in the default model.
- 1-Palmitoylglycerophosphocholine [extracellular] => 1-Palmitoylglycerophosphocholine [cytosol]. Transport of 1-Palmitoylglycerophosphocholine, Vescicular (EC 3.6.3.44, 3.6.3.1), no gene assigned. PMID 10856719. Closed in the default model.
- ATP [cytosol] + H2O [cytosol] + 1-Stearoylglycerophosphoethanolamine [cytosol] => ADP [cytosol] + H+ [cytosol] + Pi [cytosol] + 1-Stearoylglycerophosphoethanolamine [extracellular]. Transport of 1-Stearoylglycerophosphoethanolamine (EC 3.6.3.1), encoded by ATP11A or ATP11C. PMID 25947375. Closed in the default model.
- 1-Stearoylglycerophosphoethanolamine [extracellular] => 1-Stearoylglycerophosphoethanolamine [cytosol]. Transport of 1-Stearoylglycerophosphoethanolamine, Vescicular (EC 3.6.3.1), no gene assigned. PMID 10856719. Closed in the default model.
- Sm (D18:0/24:1), Sphingomyelin [cytosol] => Sm (D18:0/24:1), Sphingomyelin [extracellular]. Transport of Sphingomyelin (D18:0/24:1), no gene assigned. Closed in the default model.
- Sm (D18:0/24:1), Sphingomyelin [extracellular] => Sm (D18:0/24:1), Sphingomyelin [cytosol]. Transport of Sphingomyelin (D18:0/24:1) Vescicular Transport (EC 3.6.3.1), no gene assigned. PMID 11581500, 10856719. Closed in the default model.
- ATP [cytosol] + H2O [cytosol] + Sm (D18:0/24:1), Sphingomyelin [cytosol] => ADP [cytosol] + H+ [cytosol] + Pi [cytosol] + Sm (D18:0/24:1), Sphingomyelin [extracellular]. Transport of Sphingomyelin (D18:0/24:1), Active Transport (EC 3.6.3.44), encoded by ABCB1 or ABCC1. Closed in the default model.
- Sm (D18:1/14:0), Sphingomyelin [cytosol] => Sm (D18:1/14:0), Sphingomyelin [extracellular]. Transport of Sphingomyelin (D18:1/14:0), no gene assigned. Closed in the default model.
- Sm (D18:1/14:0), Sphingomyelin [extracellular] => Sm (D18:1/14:0), Sphingomyelin [cytosol]. Transport of Sphingomyelin (D18:1/14:0), Vescicular Transport (EC 3.6.3.1), no gene assigned. PMID 11581500, 10856719. Closed in the default model.
- ATP [cytosol] + H2O [cytosol] + Sm (D18:1/14:0), Sphingomyelin [cytosol] => ADP [cytosol] + H+ [cytosol] + Pi [cytosol] + Sm (D18:1/14:0), Sphingomyelin [extracellular]. Transport of Sphingomyelin (D18:1/14:0), Active Transport (EC 3.6.3.44), encoded by ABCB1 or ABCC1. Closed in the default model.
- Sm (D18:1/15:0), Sphingomyelin [cytosol] => Sm (D18:1/15:0), Sphingomyelin [extracellular]. Transport of Sphingomyelin (D18:1/15:0), no gene assigned. Closed in the default model.
- Sm (D18:1/15:0), Sphingomyelin [extracellular] => Sm (D18:1/15:0), Sphingomyelin [cytosol]. Transport of Sphingomyelin (D18:1/15:0), Vescicular Transport (EC 3.6.3.1), no gene assigned. PMID 11581500, 10856719. Closed in the default model.
- ATP [cytosol] + H2O [cytosol] + Sm (D18:1/15:0), Sphingomyelin [cytosol] => ADP [cytosol] + H+ [cytosol] + Pi [cytosol] + Sm (D18:1/15:0), Sphingomyelin [extracellular]. Transport of Sphingomyelin (D18:1/15:0), Active Transport (EC 3.6.3.44), encoded by ABCB1 or ABCC1. Closed in the default model.
- Sm (D18:1/16:0), Sphingomyelin [cytosol] => Sm (D18:1/16:0), Sphingomyelin [extracellular]. Transport of Sphingomyelin (D18:1/16:0), no gene assigned. Closed in the default model.
- Sm (D18:1/16:0), Sphingomyelin [extracellular] => Sm (D18:1/16:0), Sphingomyelin [cytosol]. Transport of Sphingomyelin (D18:1/16:0), Vescicular Transport (EC 3.6.3.1), no gene assigned. PMID 11581500, 10856719. Closed in the default model.
- ATP [cytosol] + H2O [cytosol] + Sm (D18:1/16:0), Sphingomyelin [cytosol] => ADP [cytosol] + H+ [cytosol] + Pi [cytosol] + Sm (D18:1/16:0), Sphingomyelin [extracellular]. Transport of Sphingomyelin (D18:1/16:0), Active Transport (EC 3.6.3.44), encoded by ABCB1 or ABCC1. Closed in the default model.
- Sm (D18:1/16:1), Sphingomyelin [cytosol] => Sm (D18:1/16:1), Sphingomyelin [extracellular]. Transport of Sphingomyelin (D18:1/16:1), no gene assigned. Closed in the default model.
- Sm (D18:1/16:1), Sphingomyelin [extracellular] => Sm (D18:1/16:1), Sphingomyelin [cytosol]. Transport of Sphingomyelin (D18:1/16:1), Vescicular Transport (EC 3.6.3.1), no gene assigned. PMID 11581500, 10856719. Closed in the default model.
- ATP [cytosol] + H2O [cytosol] + Sm (D18:1/16:1), Sphingomyelin [cytosol] => ADP [cytosol] + H+ [cytosol] + Pi [cytosol] + Sm (D18:1/16:1), Sphingomyelin [extracellular]. Transport of Sphingomyelin (D18:1/16:1), Active Transport (EC 3.6.3.44), encoded by ABCB1 or ABCC1. Closed in the default model.
- Sm (D18:1/17:0), Sphingomyelin [cytosol] => Sm (D18:1/17:0), Sphingomyelin [extracellular]. Transport of Sphingomyelin (D18:1/17:0) (EC 2.3.1.13), no gene assigned. Closed in the default model.
- Sm (D18:1/17:0), Sphingomyelin [extracellular] => Sm (D18:1/17:0), Sphingomyelin [cytosol]. Transport of Sphingomyelin (D18:1/17:0), Vescicular (EC 3.6.3.1), no gene assigned. PMID 11581500, 10856719. Closed in the default model.
- ATP [cytosol] + H2O [cytosol] + Sm (D18:1/17:0), Sphingomyelin [cytosol] => ADP [cytosol] + H+ [cytosol] + Pi [cytosol] + Sm (D18:1/17:0), Sphingomyelin [extracellular]. Transport of Sphingomyelin (D18:1/17:0), Active (EC 3.6.3.44), encoded by ABCB1 or ABCC1. Closed in the default model.
- Sm (D18:1/18:0), Sphingomyelin [cytosol] => Sm (D18:1/18:0), Sphingomyelin [extracellular]. Transport of Sphingomyelin (D18:1/18:0), no gene assigned. Closed in the default model.
- Sm (D18:1/18:0), Sphingomyelin [extracellular] => Sm (D18:1/18:0), Sphingomyelin [cytosol]. Transport of Sphingomyelin (D18:1/18:0), Vescicular, no gene assigned. PMID 11581500, 10856719. Closed in the default model.
- ATP [cytosol] + H2O [cytosol] + Sm (D18:1/18:0), Sphingomyelin [cytosol] => ADP [cytosol] + H+ [cytosol] + Pi [cytosol] + Sm (D18:1/18:0), Sphingomyelin [extracellular]. Transport of Sphingomyelin (D18:1/18:0), Active (EC 3.6.3.44), encoded by ABCB1 or ABCC1. Closed in the default model.
- Sm (D18:1/18:1), Sphingomyelin [cytosol] => Sm (D18:1/18:1), Sphingomyelin [extracellular]. Transport of Sphingomyelin (D18:1/18:1), no gene assigned. Closed in the default model.
- Sm (D18:1/18:1), Sphingomyelin [extracellular] => Sm (D18:1/18:1), Sphingomyelin [cytosol]. Transport of Sphingomyelin (D18:1/18:1), Vescicular, no gene assigned. PMID 11581500, 10856719. Closed in the default model.
- ATP [cytosol] + H2O [cytosol] + Sm (D18:1/18:1), Sphingomyelin [cytosol] => ADP [cytosol] + H+ [cytosol] + Pi [cytosol] + Sm (D18:1/18:1), Sphingomyelin [extracellular]. Transport of Sphingomyelin (D18:1/18:1), Active (EC 3.6.3.44), encoded by ABCB1 or ABCC1. Closed in the default model.
- Sm (D18:1/20:0), Sphingomyelin [cytosol] => Sm (D18:1/20:0), Sphingomyelin [extracellular]. Transport of Sphingomyelin (D18:1/20:0), no gene assigned. Closed in the default model.
- Sm (D18:1/20:0), Sphingomyelin [extracellular] => Sm (D18:1/20:0), Sphingomyelin [cytosol]. Transport of Sphingomyelin (D18:1/20:0), Vescicular, no gene assigned. PMID 11581500, 10856719. Closed in the default model.
- ATP [cytosol] + H2O [cytosol] + Sm (D18:1/20:0), Sphingomyelin [cytosol] => ADP [cytosol] + H+ [cytosol] + Pi [cytosol] + Sm (D18:1/20:0), Sphingomyelin [extracellular]. Transport of Sphingomyelin (D18:1/20:0), Active (EC 3.6.3.44), encoded by ABCB1 or ABCC1. Closed in the default model.
- Sm (D18:1/20:1), Sphingomyelin [cytosol] => Sm (D18:1/20:1), Sphingomyelin [extracellular]. Transport of Sphingomyelin (D18:1/20:1), no gene assigned. Closed in the default model.
- Sm (D18:1/20:1), Sphingomyelin [extracellular] => Sm (D18:1/20:1), Sphingomyelin [cytosol]. Transport of Sphingomyelin (D18:1/20:1), Vescicular, no gene assigned. PMID 11581500, 10856719. Closed in the default model.
- ATP [cytosol] + H2O [cytosol] + Sm (D18:1/20:1), Sphingomyelin [cytosol] => ADP [cytosol] + H+ [cytosol] + Pi [cytosol] + Sm (D18:1/20:1), Sphingomyelin [extracellular]. Transport of Sphingomyelin (D18:1/20:1), Active (EC 3.6.3.44), encoded by ABCB1 or ABCC1. Closed in the default model.
- Sm (D18:1/21:0), Sphingomyelin [cytosol] => Sm (D18:1/21:0), Sphingomyelin [extracellular]. Transport of Sphingomyelin (D18:1/21:0), no gene assigned. Closed in the default model.
- Sm (D18:1/21:0), Sphingomyelin [extracellular] => Sm (D18:1/21:0), Sphingomyelin [cytosol]. Transport of Sphingomyelin (D18:1/21:0), Vescicular, no gene assigned. PMID 11581500, 10856719. Closed in the default model.
- ATP [cytosol] + H2O [cytosol] + Sm (D18:1/21:0), Sphingomyelin [cytosol] => ADP [cytosol] + H+ [cytosol] + Pi [cytosol] + Sm (D18:1/21:0), Sphingomyelin [extracellular]. Transport of Sphingomyelin (D18:1/21:0), Active (EC 3.6.3.44), encoded by ABCB1 or ABCC1. Closed in the default model.
- Sm (D18:1/22:0), Sphingomyelin [cytosol] => Sm (D18:1/22:0), Sphingomyelin [extracellular]. Transport of Sphingomyelin (D18:1/22:0), no gene assigned. Closed in the default model.
- Sm (D18:1/22:0), Sphingomyelin [extracellular] => Sm (D18:1/22:0), Sphingomyelin [cytosol]. Transport of Sphingomyelin (D18:1/22:0), Vescicular Transport, no gene assigned. PMID 11581500, 10856719. Closed in the default model.
- ATP [cytosol] + H2O [cytosol] + Sm (D18:1/22:0), Sphingomyelin [cytosol] => ADP [cytosol] + H+ [cytosol] + Pi [cytosol] + Sm (D18:1/22:0), Sphingomyelin [extracellular]. Transport of Sphingomyelin (D18:1/22:0), Active Transport (EC 3.6.3.44), encoded by ABCB1 or ABCC1. Closed in the default model.
- Sm (D18:1/22:1), Sphingomyelin [cytosol] => Sm (D18:1/22:1), Sphingomyelin [extracellular]. Transport of Sphingomyelin (D18:1/22:1) (EC 2.3.1.13), no gene assigned. Closed in the default model.
- Sm (D18:1/22:1), Sphingomyelin [extracellular] => Sm (D18:1/22:1), Sphingomyelin [cytosol]. Transport of Sphingomyelin (D18:1/22:1), Vescicular, no gene assigned. PMID 11581500, 10856719. Closed in the default model.
- ATP [cytosol] + H2O [cytosol] + Sm (D18:1/22:1), Sphingomyelin [cytosol] => ADP [cytosol] + H+ [cytosol] + Pi [cytosol] + Sm (D18:1/22:1), Sphingomyelin [extracellular]. Transport of Sphingomyelin (D18:1/22:1), Active (EC 3.6.3.44), encoded by ABCB1 or ABCC1. Closed in the default model.
- Sm (D18:1/23:0), Sphingomyelin [cytosol] => Sm (D18:1/23:0), Sphingomyelin [extracellular]. Transport of Sphingomyelin (D18:1/23:0), no gene assigned. Closed in the default model.
- Sm (D18:1/23:0), Sphingomyelin [extracellular] => Sm (D18:1/23:0), Sphingomyelin [cytosol]. Transport of Sphingomyelin (D18:1/23:0), Vescicular, no gene assigned. PMID 11581500, 10856719. Closed in the default model.
- ATP [cytosol] + H2O [cytosol] + Sm (D18:1/23:0), Sphingomyelin [cytosol] => ADP [cytosol] + H+ [cytosol] + Pi [cytosol] + Sm (D18:1/23:0), Sphingomyelin [extracellular]. Transport of Sphingomyelin (D18:1/23:0), Active (EC 3.6.3.44), encoded by ABCB1 or ABCC1. Closed in the default model.
- Sm (D18:0/24:0), Sphingomyelin [cytosol] => Sm (D18:0/24:0), Sphingomyelin [extracellular]. Transport of Sphingomyelin (D18:0/24:0), no gene assigned. Closed in the default model.
- Sm (D18:0/24:0), Sphingomyelin [extracellular] => Sm (D18:0/24:0), Sphingomyelin [cytosol]. Transport of Sphingomyelin (D18:0/24:0), Vescicular Transport, no gene assigned. PMID 11581500, 10856719. Closed in the default model.
- ATP [cytosol] + H2O [cytosol] + Sm (D18:0/24:0), Sphingomyelin [cytosol] => ADP [cytosol] + H+ [cytosol] + Pi [cytosol] + Sm (D18:0/24:0), Sphingomyelin [extracellular]. Transport of Sphingomyelin (D18:0/24:0), Active Transport (EC 3.6.3.44), encoded by ABCB1 or ABCC1. Closed in the default model.
- Sm (D18:0/25:0), Sphingomyelin [cytosol] => Sm (D18:0/25:0), Sphingomyelin [extracellular]. Transport of Sphingomyelin (D18:0/25:0), no gene assigned. Closed in the default model.
- Sm (D18:0/25:0), Sphingomyelin [extracellular] => Sm (D18:0/25:0), Sphingomyelin [cytosol]. Transport of Sphingomyelin (D18:0/25:0), Vescicular Transport, no gene assigned. PMID 11581500, 10856719. Closed in the default model.
- ATP [cytosol] + H2O [cytosol] + Sm (D18:0/25:0), Sphingomyelin [cytosol] => ADP [cytosol] + H+ [cytosol] + Pi [cytosol] + Sm (D18:0/25:0), Sphingomyelin [extracellular]. Transport of Sphingomyelin (D18:0/25:0), Active Transport (EC 3.6.3.44), encoded by ABCB1 or ABCC1. Closed in the default model.
- 2-Hydroxy-Isocaproate [extracellular] => 2-Hydroxy-Isocaproate [cytosol]. Transport of 2-Hydroxy-Isocaproate, Extracellular, Uptake (EC 3.6.3.44), no gene assigned. Closed in the default model.
- 2-Hydroxy-Isocaproate [cytosol] => 2-Hydroxy-Isocaproate [extracellular]. Transport of 2-Hydroxy-Isocaproate, Extracellular, Secretion, no gene assigned. Closed in the default model.
- methylamine [cytosol] <=> methylamine [extracellular]. Facilitated Diffusion via Aquaporin into Extracellular Space (EC 3.6.3.44), encoded by AQP8. PMID 15948717.
- H+ [cytosol] + methylamine [extracellular] => H+ [extracellular] + methylamine [cytosol]. Transport via Proton Antiport (Ammonium Transporter Rh Type C Or Type B) into Extracellular Space, encoded by RHBG or RHCG. Closed in the default model.
- Na+ [extracellular] + hexadecenoylcarnitine(9) [extracellular] => hexadecenoylcarnitine(9) [cytosol] + Na+ [cytosol]. Uptake via Octn2 Transporter into Extracellular Space, encoded by SLC1A5 or SLC22A5. PMID 9685390, 11306651. Closed in the default model.
- hexadecenoylcarnitine(9) [cytosol] <=> hexadecenoylcarnitine(9) [extracellular]. Passive Diffusion into Extracellular Space, no gene assigned. PMID 26037250.
- calcitriol [extracellular] => calcitriol [cytosol]. Transport As Vitamin D, encoded by NPC1L1 or SCARB1 or CD36.
- calcitriol [cytosol] => calcitriol [extracellular]. Assumed Passive Diffusion into Extracellular Space, no gene assigned. Closed in the default model.
- apoB100 [cytosol] => apoB100 [extracellular]. Transport of Apo B, Extracellular, no gene assigned. Closed in the default model.
- apoB100 [extracellular] => apoB100 [cytosol]. Transport of Apo B, Extracellular, no gene assigned. Closed in the default model.
- apoC1 [cytosol] => apoC1 [extracellular]. Transport of Apo C1, Extracellular, no gene assigned.
- apoC1 [extracellular] => apoC1 [cytosol]. Transport of Apo C1, Extracellular, no gene assigned. Closed in the default model.
- apoC2 [cytosol] => apoC2 [extracellular]. Transport of Apo C2, Extracellular, no gene assigned. Closed in the default model.
- apoC2 [extracellular] => apoC2 [cytosol]. Transport of Apo C2, Extracellular, no gene assigned. Closed in the default model.
- apoC3 [cytosol] => apoC3 [extracellular]. Transport of Apo C3, Extracellular, no gene assigned. Closed in the default model.
- apoC3 [extracellular] => apoC3 [cytosol]. Transport of Apo C3, Extracellular, no gene assigned. Closed in the default model.
- apoE [cytosol] => apoE [extracellular]. Transport of Apo E, Extracellular, no gene assigned.
- apoE [extracellular] => apoE [cytosol]. Transport of Apo E, Extracellular, no gene assigned. Closed in the default model.
- ATP [cytosol] + H2O [cytosol] + 12-Dehydrocholic acid; 12-Oxodeoxycholic acid; 12oxo-3alpha,7alpha-Dihydroxy-5beta-cholan-24-oic acid [cytosol] => ADP [cytosol] + H+ [cytosol] + Pi [cytosol] + 12-Dehydrocholic acid; 12-Oxodeoxycholic acid; 12oxo-3alpha,7alpha-Dihydroxy-5beta-cholan-24-oic acid [extracellular]. 12-Dehydrocholic acid ABC bile acid transporter, encoded by ABCC2 or ABCB11 or ABCC3 or ABCC4. PMID 25210150, 26579438, 23506869. Closed in the default model.
- HCO3- [cytosol] + 12-Dehydrocholic acid; 12-Oxodeoxycholic acid; 12oxo-3alpha,7alpha-Dihydroxy-5beta-cholan-24-oic acid [extracellular] => HCO3- [extracellular] + 12-Dehydrocholic acid; 12-Oxodeoxycholic acid; 12oxo-3alpha,7alpha-Dihydroxy-5beta-cholan-24-oic acid [cytosol]. 12-Dehydrocholic acid transport via bicarbonate countertransport, encoded by SLCO1B3 or SLCO1B1 or SLC51A or SLC51B. PMID 25210150, 26579438. Closed in the default model.
- 2 Na+ [extracellular] + 12-Dehydrocholic acid; 12-Oxodeoxycholic acid; 12oxo-3alpha,7alpha-Dihydroxy-5beta-cholan-24-oic acid [extracellular] => 2 Na+ [cytosol] + 12-Dehydrocholic acid; 12-Oxodeoxycholic acid; 12oxo-3alpha,7alpha-Dihydroxy-5beta-cholan-24-oic acid [cytosol]. 12-Dehydrocholic acid transport via sodium cotransport, encoded by SLC10A1 or SLC10A2. PMID 25210150, 26579438. Closed in the default model.
- ATP [cytosol] + H2O [cytosol] + 3-Dehydrochenodeoxychollyc acid; 7oxo-3alpha-hydroxy-5beta-cholan-24-oic acid [cytosol] => ADP [cytosol] + H+ [cytosol] + Pi [cytosol] + 3-Dehydrochenodeoxychollyc acid; 7oxo-3alpha-hydroxy-5beta-cholan-24-oic acid [extracellular]. 3-Dehydrochenodeoxycholic acid ABC bile acid transporter, encoded by ABCC2 or ABCB11 or ABCC3 or ABCC4. PMID 25210150, 26579438, 23506869. Closed in the default model.
- HCO3- [cytosol] + 3-Dehydrochenodeoxychollyc acid; 7oxo-3alpha-hydroxy-5beta-cholan-24-oic acid [extracellular] => HCO3- [extracellular] + 3-Dehydrochenodeoxychollyc acid; 7oxo-3alpha-hydroxy-5beta-cholan-24-oic acid [cytosol]. 3-Dehydrochenodeoxycholic acid transport via bicarbonate countertransport, encoded by SLCO1B3 or SLCO1B1 or SLC51A or SLC51B. PMID 25210150, 26579438. Closed in the default model.
- 2 Na+ [extracellular] + 3-Dehydrochenodeoxychollyc acid; 7oxo-3alpha-hydroxy-5beta-cholan-24-oic acid [extracellular] => 2 Na+ [cytosol] + 3-Dehydrochenodeoxychollyc acid; 7oxo-3alpha-hydroxy-5beta-cholan-24-oic acid [cytosol]. 3-Dehydrochenodeoxycholic acid transport via sodium cotransport, encoded by SLC10A1 or SLC10A2. PMID 25210150, 26579438. Closed in the default model.
- ATP [cytosol] + H2O [cytosol] + 3-Dehydrocholic acid; 3oxo-7alpha,12alpha-Dihydroxy-5beta-cholan-24-oic acid [cytosol] => ADP [cytosol] + H+ [cytosol] + Pi [cytosol] + 3-Dehydrocholic acid; 3oxo-7alpha,12alpha-Dihydroxy-5beta-cholan-24-oic acid [extracellular]. 3-Dehydrocholic acid  ABC bile acid transporter, encoded by ABCC2 or ABCB11 or ABCC3 or ABCC4. PMID 25210150, 26579438, 23506869. Closed in the default model.
- HCO3- [cytosol] + 3-Dehydrocholic acid; 3oxo-7alpha,12alpha-Dihydroxy-5beta-cholan-24-oic acid [extracellular] => HCO3- [extracellular] + 3-Dehydrocholic acid; 3oxo-7alpha,12alpha-Dihydroxy-5beta-cholan-24-oic acid [cytosol]. 3-Dehydrocholic acid  transport via bicarbonate countertransport, encoded by SLCO1B3 or SLCO1B1 or SLC51A or SLC51B. PMID 25210150, 26579438. Closed in the default model.
- 2 Na+ [extracellular] + 3-Dehydrocholic acid; 3oxo-7alpha,12alpha-Dihydroxy-5beta-cholan-24-oic acid [extracellular] => 2 Na+ [cytosol] + 3-Dehydrocholic acid; 3oxo-7alpha,12alpha-Dihydroxy-5beta-cholan-24-oic acid [cytosol]. 3-Dehydrocholic acid  transport via sodium cotransport, encoded by SLC10A1 or SLC10A2. PMID 25210150, 26579438. Closed in the default model.
- ATP [cytosol] + H2O [cytosol] + 3-dehydro-Deoxycholate [cytosol] => ADP [cytosol] + H+ [cytosol] + Pi [cytosol] + 3-dehydro-Deoxycholate [extracellular]. 3-dehydro-deoxycholic acid ABC bile acid transporter, encoded by ABCC2 or ABCB11 or ABCC3. PMID 25210150, 26579438. Closed in the default model.
- HCO3- [cytosol] + 3-dehydro-Deoxycholate [extracellular] => HCO3- [extracellular] + 3-dehydro-Deoxycholate [cytosol]. 3-dehydro-deoxycholic acid transport via bicarbonate countertransport, encoded by SLCO1B3 or SLCO1B1 or SLC51A or SLC51B. PMID 25210150, 26579438. Closed in the default model.
- 2 Na+ [extracellular] + 3-dehydro-Deoxycholate [extracellular] => 2 Na+ [cytosol] + 3-dehydro-Deoxycholate [cytosol]. 3-dehydro-deoxycholic acid transport via sodium cotransport, encoded by SLC10A1 or SLC10A2. PMID 25210150, 26579438. Closed in the default model.
- ATP [cytosol] + H2O [cytosol] + 3-dehydro-Lithocholate [cytosol] => ADP [cytosol] + H+ [cytosol] + Pi [cytosol] + 3-dehydro-Lithocholate [extracellular]. 3-dehydro-lithocholic acid ABC bile acid transporter, encoded by ABCC2 or ABCB11 or ABCC3. PMID 25210150, 26579438. Closed in the default model.
- HCO3- [cytosol] + 3-dehydro-Lithocholate [extracellular] => HCO3- [extracellular] + 3-dehydro-Lithocholate [cytosol]. 3-dehydro-lithocholic acid transport via bicarbonate countertransport, encoded by SLCO1B3 or SLCO1B1 or SLC51A or SLC51B. PMID 25210150, 26579438. Closed in the default model.
- 2 Na+ [extracellular] + 3-dehydro-Lithocholate [extracellular] => 2 Na+ [cytosol] + 3-dehydro-Lithocholate [cytosol]. 3-dehydro-lithocholic acid transport via sodium cotransport, encoded by SLC10A1 or SLC10A2. PMID 25210150, 26579438. Closed in the default model.
- ATP [cytosol] + H2O [cytosol] + 7-Dehydrochenodeoxycholic acid; 7oxo-3alpha-hydroxy-5beta-cholan-24-oic acid [cytosol] => ADP [cytosol] + H+ [cytosol] + Pi [cytosol] + 7-Dehydrochenodeoxycholic acid; 7oxo-3alpha-hydroxy-5beta-cholan-24-oic acid [extracellular]. 7-Dehydrochenodeoxycholic acid ABC bile acid transporter, encoded by ABCC2 or ABCB11 or ABCC3 or ABCC4. PMID 25210150, 26579438, 23506869. Closed in the default model.
- HCO3- [cytosol] + 7-Dehydrochenodeoxycholic acid; 7oxo-3alpha-hydroxy-5beta-cholan-24-oic acid [extracellular] => HCO3- [extracellular] + 7-Dehydrochenodeoxycholic acid; 7oxo-3alpha-hydroxy-5beta-cholan-24-oic acid [cytosol]. 7-Dehydrochenodeoxycholic acid transport via bicarbonate countertransport, encoded by SLCO1B3 or SLCO1B1 or SLC51A or SLC51B. PMID 25210150, 26579438. Closed in the default model.
- 2 Na+ [extracellular] + 7-Dehydrochenodeoxycholic acid; 7oxo-3alpha-hydroxy-5beta-cholan-24-oic acid [extracellular] => 2 Na+ [cytosol] + 7-Dehydrochenodeoxycholic acid; 7oxo-3alpha-hydroxy-5beta-cholan-24-oic acid [cytosol]. 7-Dehydrochenodeoxycholic acid transport via sodium cotransport, encoded by SLC10A1 or SLC10A2. PMID 25210150, 26579438. Closed in the default model.
- ATP [cytosol] + H2O [cytosol] + 7-Dehydrocholic acid; 7-Oxodeoxycholic acid; 7oxo-3alpha,12alpha-Dihydroxy-5beta-cholan-24-oic acid [cytosol] => ADP [cytosol] + H+ [cytosol] + Pi [cytosol] + 7-Dehydrocholic acid; 7-Oxodeoxycholic acid; 7oxo-3alpha,12alpha-Dihydroxy-5beta-cholan-24-oic acid [extracellular]. 7-Dehydrocholic acid ABC bile acid transporter, encoded by ABCC2 or ABCB11 or ABCC3 or ABCC4. PMID 25210150, 26579438, 23506869. Closed in the default model.
- HCO3- [cytosol] + 7-Dehydrocholic acid; 7-Oxodeoxycholic acid; 7oxo-3alpha,12alpha-Dihydroxy-5beta-cholan-24-oic acid [extracellular] => HCO3- [extracellular] + 7-Dehydrocholic acid; 7-Oxodeoxycholic acid; 7oxo-3alpha,12alpha-Dihydroxy-5beta-cholan-24-oic acid [cytosol]. 7-Dehydrocholic acid transport via bicarbonate countertransport, encoded by SLCO1B3 or SLCO1B1 or SLC51A or SLC51B. PMID 25210150, 26579438. Closed in the default model.
- 2 Na+ [extracellular] + 7-Dehydrocholic acid; 7-Oxodeoxycholic acid; 7oxo-3alpha,12alpha-Dihydroxy-5beta-cholan-24-oic acid [extracellular] => 2 Na+ [cytosol] + 7-Dehydrocholic acid; 7-Oxodeoxycholic acid; 7oxo-3alpha,12alpha-Dihydroxy-5beta-cholan-24-oic acid [cytosol]. 7-Dehydrocholic acid transport via sodium cotransport, encoded by SLC10A1 or SLC10A2. PMID 25210150, 26579438. Closed in the default model.
- ATP [cytosol] + H2O [cytosol] + Cholic acid 3-sulfate [cytosol] => ADP [cytosol] + H+ [cytosol] + Pi [cytosol] + Cholic acid 3-sulfate [extracellular]. Cholic acid 3-sulfate ABC bile acid transporter, encoded by ABCC2 or ABCC3 or ABCG2 or ABCC4. PMID 19131563, 25210150. Closed in the default model.
- HCO3- [cytosol] + Cholic acid 3-sulfate [extracellular] => HCO3- [extracellular] + Cholic acid 3-sulfate [cytosol]. Cholic acid 3-sulfate transport via bicarbonate countertransport, encoded by SLCO1B3 or SLCO1B1. PMID 19131563. Closed in the default model.
- ATP [cytosol] + H2O [cytosol] + Coprostanol [cytosol] => ADP [cytosol] + H+ [cytosol] + Pi [cytosol] + Coprostanol [extracellular]. Coprostanol ABC bile acid transporter, encoded by ABCC2 or ABCB11 or ABCC3 or ABCC4. PMID 25210150, 26579438, 23506869. Closed in the default model.
- HCO3- [cytosol] + Coprostanol [extracellular] => HCO3- [extracellular] + Coprostanol [cytosol]. Coprostanol transport via bicarbonate countertransport, encoded by SLCO1B3 or SLCO1B1 or SLC51A or SLC51B. PMID 25210150, 26579438. Closed in the default model.
- 2 Na+ [extracellular] + Coprostanol [extracellular] => 2 Na+ [cytosol] + Coprostanol [cytosol]. Coprostanol transport via sodium cotransport, encoded by SLC10A1 or SLC10A2. PMID 25210150, 26579438. Closed in the default model.
- ATP [cytosol] + H2O [cytosol] + Deoxycholic acid 3-sulfate [cytosol] => ADP [cytosol] + H+ [cytosol] + Pi [cytosol] + Deoxycholic acid 3-sulfate [extracellular]. Deoxycholic acid 3-sulfate ABC bile acid transporter, encoded by ABCC2 or ABCC3 or ABCG2 or ABCC4. PMID 19131563, 25210150. Closed in the default model.
- HCO3- [cytosol] + Deoxycholic acid 3-sulfate [extracellular] => HCO3- [extracellular] + Deoxycholic acid 3-sulfate [cytosol]. Deoxycholic acid 3-sulfate transport via bicarbonate countertransport, encoded by SLCO1B3 or SLCO1B1. PMID 19131563. Closed in the default model.
- ATP [cytosol] + H2O [cytosol] + Glycocholic acid 3-sulfate [cytosol] => ADP [cytosol] + H+ [cytosol] + Pi [cytosol] + Glycocholic acid 3-sulfate [extracellular]. Glycocholic acid 3-sulfate ABC bile acid transporter, encoded by ABCC2 or ABCC3 or ABCG2 or ABCC4. PMID 19131563, 25210150. Closed in the default model.
- HCO3- [cytosol] + Glycocholic acid 3-sulfate [extracellular] => HCO3- [extracellular] + Glycocholic acid 3-sulfate [cytosol]. Glycocholic acid 3-sulfate transport via bicarbonate countertransport, encoded by SLCO1B3 or SLCO1B1. PMID 19131563. Closed in the default model.
- ATP [cytosol] + H2O [cytosol] + Glycochenodeoxycholic acid 3-sulfate [cytosol] => ADP [cytosol] + H+ [cytosol] + Pi [cytosol] + Glycochenodeoxycholic acid 3-sulfate [extracellular]. Glycochenodeoxycholic acid 3-sulfate ABC bile acid transporter, encoded by ABCC2 or ABCC3 or ABCG2 or ABCC4. PMID 19131563, 25210150. Closed in the default model.
- HCO3- [cytosol] + Glycochenodeoxycholic acid 3-sulfate [extracellular] => HCO3- [extracellular] + Glycochenodeoxycholic acid 3-sulfate [cytosol]. Glycochenodeoxycholic acid 3-sulfate via bicarbonate countertransport, encoded by SLCO1B3 or SLCO1B1. PMID 19131563. Closed in the default model.
- ATP [cytosol] + H2O [cytosol] + Glycodeoxycholic acid 3-sulfate [cytosol] => ADP [cytosol] + H+ [cytosol] + Pi [cytosol] + Glycodeoxycholic acid 3-sulfate [extracellular]. Glycodeoxycholic acid 3-sulfate ABC bile acid transporter, encoded by ABCC2 or ABCC3 or ABCG2 or ABCC4. PMID 19131563, 25210150. Closed in the default model.
- HCO3- [cytosol] + Glycodeoxycholic acid 3-sulfate [extracellular] => HCO3- [extracellular] + Glycodeoxycholic acid 3-sulfate [cytosol]. Glycodeoxycholic acid 3-sulfate via bicarbonate countertransport, encoded by SLCO1B3 or SLCO1B1. PMID 19131563. Closed in the default model.
- ATP [cytosol] + H2O [cytosol] + Glycoursodeoxycholic acid 3-sulfate [cytosol] => ADP [cytosol] + H+ [cytosol] + Pi [cytosol] + Glycoursodeoxycholic acid 3-sulfate [extracellular]. Glycoursodeoxycholic acid 3-sulfate ABC bile acid transporter, encoded by ABCC2 or ABCC3 or ABCG2 or ABCC4. PMID 19131563, 25210150. Closed in the default model.
- HCO3- [cytosol] + Glycoursodeoxycholic acid 3-sulfate [extracellular] => HCO3- [extracellular] + Glycoursodeoxycholic acid 3-sulfate [cytosol]. Glycoursodeoxycholic acid 3-sulfate via bicarbonate countertransport, encoded by SLCO1B3 or SLCO1B1. PMID 19131563. Closed in the default model.
- ATP [cytosol] + H2O [cytosol] + Hyocholic acid; gamma-Muricholate [cytosol] => ADP [cytosol] + H+ [cytosol] + Pi [cytosol] + Hyocholic acid; gamma-Muricholate [extracellular]. hyocholic acid ABC bile acid transporter, encoded by ABCC2 or ABCB11 or ABCC3. PMID 25210150, 26579438. Closed in the default model.
- HCO3- [cytosol] + Hyocholic acid; gamma-Muricholate [extracellular] => HCO3- [extracellular] + Hyocholic acid; gamma-Muricholate [cytosol]. hyocholic acid transport via bicarbonate countertransport, encoded by SLCO1B3 or SLCO1B1 or SLC51A or SLC51B. PMID 25210150, 26579438. Closed in the default model.
- Hyocholic acid; gamma-Muricholate [cytosol] => Hyocholic acid; gamma-Muricholate [endoplasmic reticulum]. Bile salt transport (hyocholic acid), no gene assigned. PMID 15975683. Closed in the default model.
- 2 Na+ [extracellular] + Hyocholic acid; gamma-Muricholate [extracellular] => 2 Na+ [cytosol] + Hyocholic acid; gamma-Muricholate [cytosol]. hyocholic acid transport via sodium cotransport, encoded by SLC10A1 or SLC10A2. PMID 25210150, 26579438. Closed in the default model.
- ATP [cytosol] + H2O [cytosol] + Isochenodeoxycholic acid; 3beta,7alpha-Dihydroxy-5beta-cholanic acid [cytosol] => ADP [cytosol] + H+ [cytosol] + Pi [cytosol] + Isochenodeoxycholic acid; 3beta,7alpha-Dihydroxy-5beta-cholanic acid [extracellular]. Isochenodeoxycholic acid ABC bile acid transporter, encoded by ABCC2 or ABCB11 or ABCC3 or ABCC4. PMID 25210150, 26579438, 23506869. Closed in the default model.
- HCO3- [cytosol] + Isochenodeoxycholic acid; 3beta,7alpha-Dihydroxy-5beta-cholanic acid [extracellular] => HCO3- [extracellular] + Isochenodeoxycholic acid; 3beta,7alpha-Dihydroxy-5beta-cholanic acid [cytosol]. Isochenodeoxycholic acid transport via bicarbonate countertransport, encoded by SLCO1B3 or SLCO1B1 or SLC51A or SLC51B. PMID 25210150, 26579438. Closed in the default model.
- 2 Na+ [extracellular] + Isochenodeoxycholic acid; 3beta,7alpha-Dihydroxy-5beta-cholanic acid [extracellular] => 2 Na+ [cytosol] + Isochenodeoxycholic acid; 3beta,7alpha-Dihydroxy-5beta-cholanic acid [cytosol]. Isochenodeoxycholic acid transport via sodium cotransport, encoded by SLC10A1 or SLC10A2. PMID 25210150, 26579438. Closed in the default model.
- ATP [cytosol] + H2O [cytosol] + Isochenodeoxycholic acid; 3beta,7alpha,12alpha-Trihydroxy-5beta-cholanic acid [cytosol] => ADP [cytosol] + H+ [cytosol] + Pi [cytosol] + Isochenodeoxycholic acid; 3beta,7alpha,12alpha-Trihydroxy-5beta-cholanic acid [extracellular]. Isocholic acid ABC bile acid transporter, encoded by ABCC2 or ABCB11 or ABCC3 or ABCC4. PMID 25210150, 26579438, 23506869. Closed in the default model.
- HCO3- [cytosol] + Isochenodeoxycholic acid; 3beta,7alpha,12alpha-Trihydroxy-5beta-cholanic acid [extracellular] => HCO3- [extracellular] + Isochenodeoxycholic acid; 3beta,7alpha,12alpha-Trihydroxy-5beta-cholanic acid [cytosol]. Isocholic acid transport via bicarbonate countertransport, encoded by SLCO1B3 or SLCO1B1 or SLC51A or SLC51B. PMID 25210150, 26579438. Closed in the default model.
- 2 Na+ [extracellular] + Isochenodeoxycholic acid; 3beta,7alpha,12alpha-Trihydroxy-5beta-cholanic acid [extracellular] => 2 Na+ [cytosol] + Isochenodeoxycholic acid; 3beta,7alpha,12alpha-Trihydroxy-5beta-cholanic acid [cytosol]. Isocholic acid transport via sodium cotransport, encoded by SLC10A1 or SLC10A2. PMID 25210150, 26579438. Closed in the default model.
- ATP [cytosol] + H2O [cytosol] + Lithocholic acid 3-sulfate [cytosol] => ADP [cytosol] + H+ [cytosol] + Pi [cytosol] + Lithocholic acid 3-sulfate [extracellular]. Lithocholic acid 3-sulfate ABC bile acid transporter, encoded by ABCC2 or ABCC3 or ABCG2 or ABCC4. PMID 19131563, 25210150. Closed in the default model.
- HCO3- [cytosol] + Lithocholic acid 3-sulfate [extracellular] => HCO3- [extracellular] + Lithocholic acid 3-sulfate [cytosol]. Lithocholic acid 3-sulfate transport via bicarbonate countertransport, encoded by SLCO1B3 or SLCO1B1. PMID 19131563. Closed in the default model.
- ATP [cytosol] + H2O [cytosol] + Taurocholic acid 3-sulfate [cytosol] => ADP [cytosol] + H+ [cytosol] + Pi [cytosol] + Taurocholic acid 3-sulfate [extracellular]. Taurocholic acid 3-sulfate ABC bile acid transporter, encoded by ABCC2 or ABCC3 or ABCG2 or ABCC4. PMID 19131563, 25210150. Closed in the default model.
- HCO3- [cytosol] + Taurocholic acid 3-sulfate [extracellular] => HCO3- [extracellular] + Taurocholic acid 3-sulfate [cytosol]. Taurocholic acid 3-sulfate transport via bicarbonate countertransport, encoded by SLCO1B3 or SLCO1B1. PMID 19131563. Closed in the default model.
- ATP [cytosol] + H2O [cytosol] + Taurochenodeoxycholic acid 3-sulfate [cytosol] => ADP [cytosol] + H+ [cytosol] + Pi [cytosol] + Taurochenodeoxycholic acid 3-sulfate [extracellular]. Taurochenodeoxycholic acid 3-sulfate ABC bile acid transporter, encoded by ABCC2 or ABCC3 or ABCG2 or ABCC4. PMID 19131563, 25210150. Closed in the default model.
- HCO3- [cytosol] + Taurochenodeoxycholic acid 3-sulfate [extracellular] => HCO3- [extracellular] + Taurochenodeoxycholic acid 3-sulfate [cytosol]. Taurochenodeoxycholic acid 3-sulfate transport via bicarbonate countertransport, encoded by SLCO1B3 or SLCO1B1. PMID 19131563. Closed in the default model.
- ATP [cytosol] + H2O [cytosol] + Taurodeoxycholic acid 3-sulfate [cytosol] => ADP [cytosol] + H+ [cytosol] + Pi [cytosol] + Taurodeoxycholic acid 3-sulfate [extracellular]. Taurodeoxycholic acid 3-sulfate ABC bile acid transporter, encoded by ABCC2 or ABCC3 or ABCG2 or ABCC4. PMID 19131563, 25210150. Closed in the default model.
- HCO3- [cytosol] + Taurodeoxycholic acid 3-sulfate [extracellular] => HCO3- [extracellular] + Taurodeoxycholic acid 3-sulfate [cytosol]. Taurodeoxycholic acid 3-sulfate transport via bicarbonate countertransport, encoded by SLCO1B3 or SLCO1B1. PMID 19131563. Closed in the default model.
- ATP [cytosol] + H2O [cytosol] + Taurohyocholic acid; N-(3alpha,6alpha,7alpha-Trihydroxy-5beta-cholan-24-oyl)taurine [cytosol] => ADP [cytosol] + H+ [cytosol] + Pi [cytosol] + Taurohyocholic acid; N-(3alpha,6alpha,7alpha-Trihydroxy-5beta-cholan-24-oyl)taurine [extracellular]. taurohyocholic acid ABC bile acid transporter, encoded by ABCC2 or ABCB11 or ABCC3. PMID 25210150, 26579438. Closed in the default model.
- HCO3- [cytosol] + Taurohyocholic acid; N-(3alpha,6alpha,7alpha-Trihydroxy-5beta-cholan-24-oyl)taurine [extracellular] => HCO3- [extracellular] + Taurohyocholic acid; N-(3alpha,6alpha,7alpha-Trihydroxy-5beta-cholan-24-oyl)taurine [cytosol]. taurohyocholic acid transport via bicarbonate countertransport, encoded by SLCO1B3 or SLCO1B1 or SLC51A or SLC51B. PMID 25210150, 26579438. Closed in the default model.
- 2 Na+ [extracellular] + Taurohyocholic acid; N-(3alpha,6alpha,7alpha-Trihydroxy-5beta-cholan-24-oyl)taurine [extracellular] => 2 Na+ [cytosol] + Taurohyocholic acid; N-(3alpha,6alpha,7alpha-Trihydroxy-5beta-cholan-24-oyl)taurine [cytosol]. taurohyocholic acid transport via sodium cotransport, encoded by SLC10A1 or SLC10A2. PMID 25210150, 26579438. Closed in the default model.
- ATP [cytosol] + H2O [cytosol] + Tauroursodeoxycholic acid 3-sulfate [cytosol] => ADP [cytosol] + H+ [cytosol] + Pi [cytosol] + Tauroursodeoxycholic acid 3-sulfate [extracellular]. Tauroursodeoxycholic acid 3-sulfate ABC bile acid transporter, encoded by ABCC2 or ABCC3 or ABCG2 or ABCC4. PMID 19131563, 25210150. Closed in the default model.
- HCO3- [cytosol] + Tauroursodeoxycholic acid 3-sulfate [extracellular] => HCO3- [extracellular] + Tauroursodeoxycholic acid 3-sulfate [cytosol]. Tauroursodeoxycholic acid 3-sulfate transport via bicarbonate countertransport, encoded by SLCO1B3 or SLCO1B1. PMID 19131563. Closed in the default model.
- ATP [cytosol] + H2O [cytosol] + Ursocholic acid; 3alpha,7beta,12alpha-Trihydroxy-5beta-cholan-24-oic acid; 3alpha,7beta,12alpha-Trihydroxy-5beta-cholanic acid; 7beta-Hydroxyisocholic acid; 7-Epicholic acid [cytosol] => ADP [cytosol] + H+ [cytosol] + Pi [cytosol] + Ursocholic acid; 3alpha,7beta,12alpha-Trihydroxy-5beta-cholan-24-oic acid; 3alpha,7beta,12alpha-Trihydroxy-5beta-cholanic acid; 7beta-Hydroxyisocholic acid; 7-Epicholic acid [extracellular]. Ursocholic acid ABC bile acid transporter, encoded by ABCC2 or ABCB11 or ABCC3 or ABCC4. PMID 25210150, 26579438, 23506869. Closed in the default model.
- HCO3- [cytosol] + Ursocholic acid; 3alpha,7beta,12alpha-Trihydroxy-5beta-cholan-24-oic acid; 3alpha,7beta,12alpha-Trihydroxy-5beta-cholanic acid; 7beta-Hydroxyisocholic acid; 7-Epicholic acid [extracellular] => HCO3- [extracellular] + Ursocholic acid; 3alpha,7beta,12alpha-Trihydroxy-5beta-cholan-24-oic acid; 3alpha,7beta,12alpha-Trihydroxy-5beta-cholanic acid; 7beta-Hydroxyisocholic acid; 7-Epicholic acid [cytosol]. Ursocholic acid transport via bicarbonate countertransport, encoded by SLCO1B3 or SLCO1B1 or SLC51A or SLC51B. PMID 25210150, 26579438. Closed in the default model.
- 2 Na+ [extracellular] + Ursocholic acid; 3alpha,7beta,12alpha-Trihydroxy-5beta-cholan-24-oic acid; 3alpha,7beta,12alpha-Trihydroxy-5beta-cholanic acid; 7beta-Hydroxyisocholic acid; 7-Epicholic acid [extracellular] => 2 Na+ [cytosol] + Ursocholic acid; 3alpha,7beta,12alpha-Trihydroxy-5beta-cholan-24-oic acid; 3alpha,7beta,12alpha-Trihydroxy-5beta-cholanic acid; 7beta-Hydroxyisocholic acid; 7-Epicholic acid [cytosol]. Ursocholic acid transport via sodium cotransport, encoded by SLC10A1 or SLC10A2. PMID 25210150, 26579438. Closed in the default model.
- ATP [cytosol] + H2O [cytosol] + omega-muricholic acid [cytosol] => ADP [cytosol] + H+ [cytosol] + Pi [cytosol] + omega-muricholic acid [extracellular]. MAR10082, encoded by ABCB11 or ABCC3. PMID 17404808, 19498215. Closed in the default model.
- 2 Na+ [extracellular] + omega-muricholic acid [extracellular] => 2 Na+ [cytosol] + omega-muricholic acid [cytosol]. MAR10118, encoded by SLC10A1. PMID 17404808, 19498215. Closed in the default model.
- ATP [cytosol] + H2O [cytosol] + hyocholic acid [cytosol] => ADP [cytosol] + H+ [cytosol] + Pi [cytosol] + hyocholic acid [extracellular]. MAR10103, encoded by ABCB11 or ABCC3. PMID 17404808, 19498215. Closed in the default model.
- 2 Na+ [extracellular] + hyocholic acid [extracellular] => 2 Na+ [cytosol] + hyocholic acid [cytosol]. MAR10119, encoded by SLC10A1. PMID 17404808, 19498215. Closed in the default model.